filtered-Reactions.tbl (DriesClose/Validation-PaRMMoSaHN): pentose phosphate pathway (non-oxidative branch) II
Organism: an organism or community that the file does not name
6 reactions and 4 genes.

- PPi + D-fructose-6-phosphate -> H+ + Phosphate + D-fructose-1,6-bisphosphate in the cytosol. diphosphate:D-fructose-6-phosphate 1-phosphotransferase (EC 2.7.1.90), encoded by KMAKEL_03640 or KMAKEL_08460 or KMAKEL_18190.
- D-fructose-1,6-bisphosphate <-> Glycerone-phosphate + Glyceraldehyde3-phosphate in the cytosol. D-fructose-1,6-bisphosphate D-glyceraldehyde-3-phosphate-lyase (glycerone-phosphate-forming) (EC 4.1.2.13, 4.1.2.7), encoded by KMAKEL_03410.
- Sedoheptulose 1,7-bisphosphate <-> Glycerone-phosphate + D-Erythrose4-phosphate in the cytosol. Sedoheptulose 1,7-bisphosphate D-glyceraldehyde-3-phosphate-lyase (EC 4.1.2.13, 4.1.2.7), encoded by KMAKEL_03410.
- D-fructose-1-phosphate <-> Glycerone-phosphate + D-Glyceraldehyde in the cytosol. D-Fructose 1-phosphate D-glyceraldehyde-3-phosphate-lyase (EC 4.1.2.13, 4.1.2.7), encoded by KMAKEL_03410.
- 1,6-di-O-phosphonato-beta-D-fructofuranose <-> Glycerone-phosphate + Glyceraldehyde3-phosphate in the cytosol. beta-D-fructose-1,6-bisphosphate D-glyceraldehyde-3-phosphate-lyase (glycerone-phosphate-forming) (EC 4.1.2.13, 4.1.2.7), encoded by KMAKEL_03410.
- PPi + 6-O-phosphonato-beta-D-fructofuranose -> H+ + Phosphate + 1,6-di-O-phosphonato-beta-D-fructofuranose in the cytosol. diphosphate:beta-D-fructose-6-phosphate 1-phosphotransferase (EC 2.7.1.90), encoded by KMAKEL_03640 or KMAKEL_08460 or KMAKEL_18190.

Genes: KMAKEL_03640, KMAKEL_08460, KMAKEL_18190, KMAKEL_03410